Thiobacillus denitrificans ATCC 25259 SEED model (ModelSEED/ProjectNotebooks): Threonine and Homoserine Biosynthesis
Organism: Thiobacillus denitrificans ATCC 25259
4 reactions and 4 genes.

1. ATP:L-aspartate 4-phosphotransferase, EC 2.7.2.4
   ATP + L-Aspartate + H+ ⇌ ADP + 4-Phospho-L-aspartate  (cytosol)
   Genes: peg.596

2. L-Aspartate-4-semialdehyde:NADP+ oxidoreductase (phosphorylating), EC 1.2.1.11
   NADPH + 4-Phospho-L-aspartate → NADP + Phosphate + L-Aspartate4-semialdehyde  (cytosol)
   Genes: peg.2016

3. L-Homoserine:NAD+ oxidoreductase, EC 1.1.1.3
   NAD + L-Homoserine ⇌ NADH + H+ + L-Aspartate4-semialdehyde  (cytosol)
   Genes: peg.229

4. O-Phospho-L-homoserine phospho-lyase (adding water), EC 4.2.3.1
   H2O + O-Phospho-L-homoserine → Phosphate + H+ + L-Threonine  (cytosol)
   Genes: peg.230